Oxidative phosphorylation in Yersinia kristensenii ATCC 33638
Subsystem of AGORA 1.03 Yersinia kristensenii ATCC 33638, a genome-scale metabolic model of Yersinia kristensenii ATCC 33638. It holds 3 reactions and 5 genes.

- 4 proton [cytosol] + 0.5 O2 [cytosol] + Ubiquinol-8 [cytosol] → Water [cytosol] + 4 proton [extracellular space] + Ubiquinone-8 [cytosol]. Cytochrome Cbb3 oxidase (Ubiquinol), encoded by 527012.3.peg.4557 and 527012.3.peg.4558 and 527012.3.peg.4559 and 527012.3.peg.4560.
- 4 proton [cytosol] + Menaquinol 8 [cytosol] + 0.5 O2 [cytosol] → Water [cytosol] + 4 proton [extracellular space] + Menaquinone 8 [cytosol]. Cytochrome oxidase, proton pump (Menaquinol), encoded by 527012.3.peg.4557 and 527012.3.peg.4558 and 527012.3.peg.4559 and 527012.3.peg.4560.
- Water + Diphosphate → proton + 2 hydrogenphosphate in the cytosol. Inorganic Diphosphatase (EC 3.6.1.1), encoded by g.2094.peg.4212.